Shigellosis - Salmonella enterica subsp. enterica serovar Typhi Ty2
KEGG pathway stt05131
Organism: Salmonella enterica subsp. enterica serovar Typhi Ty2 (Prokaryotes > Bacteria > Enterobacteria > Salmonella)
Derived from the reference map by orthology, which does not show that the pathway is active here.
Class: Human Diseases > Infectious disease: bacterial

Shigellosis, or bacillary dysentery, is an intestinal infection caused by Shigella, a genus of enterobacteria. Shigella are potential food-borne pathogens that are capable of colonizing the intestinal epithelium by exploiting epithelial-cell functions and circumventing the host innate immune response. During basolateral entry into the host-cell cytoplasm, Shigella deliver a subset of effectors into the host cells through the type III secretion system. The effectors induce membrane ruffling through the stimulation of the Rac1-WAVE-Arp2/3 pathway, enabling bacterial entry into the epithelial cells. During multiplication within the cells, Shigella secrete another subset of effectors. VirG induces actin polymerization at one pole of the bacteria, allowing the bacteria to spread intracellularly and to infect adjacent cells. OspF, OspG and IpaH(9.8) downregulate the production of proinflammatory cytokines such as IL-8, helping bacteria circumvent the innate immune response.

[Interactions and regulation (reference wiring, genes placed by orthology)]
- sigD activates 1-Phosphatidyl-1D-myo-inositol 5-phosphate.

[Genes]
- fliC (t0918): flagellin [K02406]
- ssaG (t1274): putative pathogenicity island protein [K03221]
- prgI (t2775): pathogenicity 1 island effector protein [K03221]
- bcfA (t0022): fimbrial subunit [K07345]
- bcfE (t0026): fimbrial subunit [K07345]
- staA (t0190): putative fimbrial protein [K07345]
- stbA (t2521): probable fimbrial protein [K07345]
- stgA (t3659): probable fimbrial subunit protein [K07345]
- sthA (t4634): putative fimbrial protein [K07345]
- sigD (t1828): cell invasion protein [K13085; EC 3.1.3.78]
- sipA (t2784): pathogenicity island 1 effector protein [K13284]
- sipB (t2787): pathogenicity island 1 effector protein [K13285]
- sipC (t2786): pathogenicity island 1 effector protein [K13286]
- sipD (t2785): pathogenicity island 1 effector protein [K13287]
- prgJ (t2774): pathogenicity 1 island effector protein [K22487]
